model (SysBioChalmers/EnzymeConstrained_humanModels): Glycosphingolipid biosynthesis-ganglio series
Organism: Homo sapiens
24 reactions and 16 genes.

1. (N-Acetylneuraminyl)-Galactosylglucosylceramide N-Acetylgalactosaminyltransferase, EC 2.4.1.92
   LacCer pool + UDP-N-acetyl-D-galactosamine → GA2 + H+ + UDP  (cytosol)
   Genes: B4GALNT1

2. Ganglioside Galactosyltransferase, EC 2.4.1.62
   GA2 + UDP-galactose → GA1 + H+ + UDP  (cytosol)
   Genes: B3GALT4

3. Beta-Galactoside Alpha-2, 3-Sialyltransferase, EC 2.4.99.4
   CMP-N-acetylneuraminate + GA1 → CMP + GM1b + H+  (cytosol)
   Genes: ST3GAL1 or ST3GAL4 or ST3GAL2

4. HMR 0823, EC 2.4.99.-, 2.4.99.7
   CMP-N-acetylneuraminate + GM1b → CMP + GD1a + H+  (cytosol)
   Genes: ST6GALNAC5 or ST6GALNAC4 or ST6GALNAC6

5. HMR_0838, EC 3.2.1.18
   GD1a + H2O → GM1 + N-acetylneuraminate  (cytosol)
   Genes: NEU3 or NEU1

6. Beta-Galactoside Alpha-2, 3-Sialyltransferase, EC 2.4.99.4
   CMP-N-acetylneuraminate + GM1 → CMP + GD1a  (cytosol)
   Genes: ST3GAL1 or ST3GAL4 or ST3GAL2

7. Alpha-N-Acetylneuraminate Alpha-2, 8-Sialyltransferase, EC 2.4.99.8
   CMP-N-acetylneuraminate + GM1 → CMP + GD1b  (cytosol)
   Genes: ST8SIA1

8. Beta-Galactoside Alpha-2, 3-Sialyltransferase, EC 2.4.99.4
   CMP-N-acetylneuraminate + GD1b → CMP + GT1b + H+  (cytosol)
   Genes: ST3GAL1 or ST3GAL4 or ST3GAL2

9. HMR_0845, EC 3.2.1.18
   GT1b + H2O → GD1b + N-acetylneuraminate  (cytosol)
   Genes: NEU3 or NEU1

10. HMR 0846, EC 2.4.99.-
   CMP-N-acetylneuraminate + GT1b → CMP + GQ1b + H+  (cytosol)
   Genes: ST8SIA5

11. Exo-Alpha-Sialidase, EC 3.2.1.18
   GQ1b + H2O → GT1b + N-acetylneuraminate  (cytosol)
   Genes: NEU3 or NEU1

12. HMR 0848, EC 2.4.99.-
   CMP-N-acetylneuraminate + GT1b → CMP + GQ1balpha + H+  (cytosol)
   Genes: ST6GALNAC6

13. Lactosylceramide Alpha-2, 3-Sialyltransferase, EC 2.4.99.9
   CMP-N-acetylneuraminate + GA1 → CMP + GM1  (cytosol)
   Genes: ST3GAL5

14. Beta-N-Acetylhexosaminidase, EC 3.2.1.52
   GA2 + H2O → LacCer pool + N-acetylgalactosamine  (cytosol)
   Genes: HEXB or HEXD or HEXA

15. Lactosylceramide Alpha-2, 3-Sialyltransferase, EC 2.4.99.9
   CMP-N-acetylneuraminate + LacCer pool → CMP + GM3 + H+  (cytosol)
   Genes: ST3GAL5

16. Exo-Alpha-Sialidase, EC 3.2.1.18
   GM3 + H2O → LacCer pool + N-acetylneuraminate  (cytosol)
   Genes: NEU3 or NEU1

17. (N-Acetylneuraminyl)-Galactosylglucosylceramide N-Acetylgalactosaminyltransferase, EC 2.4.1.92
   GM3 + UDP-N-acetyl-D-galactosamine → GM2 + UDP  (cytosol)
   Genes: B4GALNT1

18. Beta-N-Acetylhexosaminidase, EC 3.2.1.52
   GM2 + H2O → GM3 + N-acetylgalactosamine  (cytosol)
   Genes: HEXB or HEXD or HEXA

19. Alpha-N-Acetylneuraminate Alpha-2, 8-Sialyltransferase, EC 2.4.99.8
   CMP-N-acetylneuraminate + GM3 → CMP + GD3 + H+  (cytosol)
   Genes: ST8SIA1

20. (N-Acetylneuraminyl)-Galactosylglucosylceramide N-Acetylgalactosaminyltransferase, EC 2.4.1.92
   GD3 + UDP-N-acetyl-D-galactosamine → GD2 + H+ + UDP  (cytosol)
   Genes: B4GALNT1

21. Alpha-N-Acetylneuraminate Alpha-2, 8-Sialyltransferase, EC 2.4.99.8, 2.4.99.-
   CMP-N-acetylneuraminate + GD3 → CMP + GT3 + H+  (cytosol)
   Genes: ST8SIA1

22. HMR_0856, EC 2.4.1.92
   GT3 + UDP-N-acetyl-D-galactosamine → GT2 + H+ + UDP  (cytosol)
   Genes: B4GALNT1

23. HMR_0850, EC 3.2.1.18
   GM2 + H2O → GA2 + N-acetylneuraminate  (cytosol)
   Genes: NEU3 or NEU1

24. Lactosylceramide Alpha-2, 3-Sialyltransferase, EC 2.4.99.9
   CMP-N-acetylneuraminate + GA2 → CMP + GM2  (cytosol)
   Genes: ST3GAL5

Genes: B4GALNT1, B3GALT4, ST3GAL1, ST3GAL4, ST3GAL2, ST3GAL5, HEXB, HEXD, HEXA, ST6GALNAC5, ST6GALNAC4, ST6GALNAC6, NEU3, NEU1, ST8SIA1, ST8SIA5